Nucleotide Metabolism in an organism or community that the file does not name
Subsystem of model1 (rafaefarrukh/BSc_Thesis), a genome-scale metabolic model of an organism or community that the file does not name. It holds 19 reactions and 11 genes.
The model file names no subsystems; reactions are grouped by the subsystem or pathway that their identifiers have in BiGG, VMH, KEGG or MetaCyc, so a group may be only a fragment of its pathway.

reaction | equation | compartment | EC | gene rule | PMID
Adenylate kinase (Inorganic triphosphate) | AMP + Inorganic triphosphate <=> ADP + Diphosphate | cytosol | 2.7.4.3 | MPDKNC_00177 | -
ADPribose diphosphatase | ADPribose + H2O => AMP + 2 H+ + Alpha-D-Ribose 5-phosphate | cytosol | - | MPDKNC_01144 | -
Aspartate carbamoyltransferase | L-Aspartate + Carbamoyl phosphate => N-Carbamoyl-L-aspartate + H+ + Phosphate | cytosol | - | MPDKNC_01965 | -
ATP pyridoxal 5'-phosphotransferase | ATP + Pyridoxamine => ADP + H+ + Pyridoxamine 5'-phosphate | cytosol | - | MPDKNC_04220 | -
CMP deaminase | CMP + H2O + H+ => Ammonium + UMP | cytosol | 3.5.4.12 | MPDKNC_03005 | -
CTP synthase  NH3 | ATP + Ammonium + UTP => ADP + CTP + 2 H+ + Phosphate | cytosol | 6.3.4.2 | MPDKNC_04186 | -
Deoxyadenosine kinase | ATP + Deoxyadenosine => ADP + DAMP + H+ | cytosol | - | MPDKNC_00026 | -
ATP deoxyguanosine 5'-phosphotransferase | ATP + Deoxyguanosine => ADP + DGMP + H+ | cytosol | - | MPDKNC_00026 | -
Deoxyuridine phosphorylase | Deoxyuridine + Phosphate <=> 2-Deoxy-D-ribose 1-phosphate + Uracil | cytosol | - | MPDKNC_02781 | -
5-Methylcytosine aminohydrolase | 5-Methylcytosine + H2O + H+ => Ammonium + Thymine | cytosol | 3.5.4.1 | MPDKNC_00030 | -
NAD kinase dTTP | DTTP + Nicotinamide adenine dinucleotide <=> DTDP + H+ + Nicotinamide adenine dinucleotide phosphate | cytosol | - | MPDKNC_01743 | -
Nucleoside triphosphate pyrophosphorylase (ditp) | DITP(4-) + H2O => DIMP C10H12N4O7P + H+ + Diphosphate | cytosol | - | MPDKNC_03151 | -
Nucleoside triphosphate pyrophosphorylase (xtp) | H2O + XTP => H+ + Diphosphate + Xanthosine 5'-phosphate | cytosol | - | MPDKNC_03151 | -
Nucleoside triphosphate pyrophosphorylase (dgtp) | DGTP + H2O => DGMP + H+ + Diphosphate | cytosol | - | MPDKNC_03151 | -
Nucleoside triphosphate pyrophosphorylase (gtp) | GTP + H2O => GMP + H+ + Diphosphate | cytosol | - | MPDKNC_03151 | -
Nucleoside triphosphate pyrophosphorylase (utp) | H2O + UTP => H+ + Diphosphate + UMP | cytosol | - | MPDKNC_03151 | -
Nucleoside triphosphate pyrophosphorylase (itp) | H2O + ITP => H+ + IMP + Diphosphate | cytosol | - | MPDKNC_03151 | -
Pyrimidine-nucleoside phosphorylase (cytosine) | Cytidine + Phosphate => Cytosine + Alpha-D-Ribose 1-phosphate | cytosol | - | MPDKNC_02781 | - Closed in the default model.
Pyrimidine-nucleoside phosphorylase (uracil) | Phosphate + Uridine => Alpha-D-Ribose 1-phosphate + Uracil | cytosol | - | MPDKNC_02781 | -